L-valine degradation III (oxidative Stickland reaction) in an organism or community that the file does not name
Subsystem of BA (cumbof/muODE), a genome-scale metabolic model of an organism or community that the file does not name. It holds 3 reactions and 1 gene.

reaction | equation | compartment | EC | gene rule | PMID
rxn00806_c0: L-Leucine:2-oxoglutarate aminotransferase | 2-Oxoglutarate + L-Leucine <-> L-Glutamate + 4MOP | cytosol | 2.6.1.42 | AP009256_1_769 | -
rxn00903_c0: L-Valine:2-oxoglutarate aminotransferase | 2-Oxoglutarate + L-Valine <-> L-Glutamate + 3-Methyl-2-oxobutanoate | cytosol | 2.6.1.42 | AP009256_1_769 | -
rxn01575_c0: L-Isoleucine:2-oxoglutarate aminotransferase | 2-Oxoglutarate + L-Isoleucine <-> L-Glutamate + 3MOP | cytosol | 2.6.1.42 | AP009256_1_769 | -